B_clarus (behzadk/ParaGEM): Amino Acid Metabolism
Organism: an organism or community that the file does not name
8 reactions and 5 genes.
The model file names no subsystems; reactions are grouped by the subsystem or pathway that their identifiers have in BiGG, VMH, KEGG or MetaCyc, so a group may be only a fragment of its pathway.

- L-Alanine + H2O + Nicotinamide adenine dinucleotide -> H+ + Nicotinamide adenine dinucleotide - reduced + Ammonium + Pyruvate in the cytosol. L-alanine dehydrogenase (EC 1.4.1.1), encoded by EGF52345_1.
- L-Aspartate 4-semialdehyde + H+ + Nicotinamide adenine dinucleotide phosphate - reduced + Putrescine -> H2O + Nicotinamide adenine dinucleotide phosphate + Carboxyspermidine in the cytosol. Carboxyspermidine dehydrogenase (EC 1.5.1.43), encoded by EGF53000_1.
- H+ + Carboxyspermidine -> CO2 + Spermidine in the cytosol. Carboxynorspermidine decarboxylase (EC 4.1.1.96), encoded by EGF53156_1.
- LL-2,6-Diaminoheptanedioate + 2-Oxoglutarate -> L-Glutamate + H+ + H2O + 2,3,4,5-Tetrahydrodipicolinate in the cytosol. LL-diaminopimelate aminotransferase (EC 2.6.1.83), encoded by EGF49219_1.
- ATP + Coenzyme A + 4-Hydroxyphenylacetate -> AMP + Diphosphate + 4 Hydroxyphenylacetyl CoA C29H42N7O18P3S in the cytosol. Phenylacetate-CoA ligase (hydroxyphenylacetate) (EC 6.2.1.-), encoded by EGF53355_1.
- ATP + Coenzyme A + Indole 3 acetate -> AMP + Diphosphate + S-2-(indol-3-yl)acetyl-CoA in the cytosol. Phenylacetate-CoA ligase (indoleacetate), encoded by EGF53355_1.
- L-Homoserine + O-Phospho-L-serine -> O-Phospho-L-homoserine + L-Serine in the cytosol. Phosphoserine:homoserine phosphotransferase, no gene assigned.
- Glyceraldehyde 3-phosphate + L-Glutamine + Alpha-D-Ribose 5-phosphate -> L-Glutamate + H+ + 3 H2O + Phosphate + Pyridoxal 5'-phosphate in the cytosol. Pyridoxal-5-phosphate synthase, no gene assigned.